Citrate cycle (TCA cycle) in Rhodococcus aetherivorans
Subsystem of KBase model GCF_000982715.1, a genome-scale metabolic model of Rhodococcus aetherivorans. It holds 11 reactions and 9 genes.
The model file names no subsystems; reactions are grouped by the subsystem or pathway that their identifiers have in BiGG, VMH, KEGG or MetaCyc, so a group may be only a fragment of its pathway.

- NAD + L-Malate <=> NADH + Oxaloacetate + H+ in the cytosol. (S)-malate:NAD+ oxidoreductase (EC 1.1.1.299, 1.1.1.37), encoded by AAT18_RS12295.
- H2O + Acetyl-CoA + Oxaloacetate => CoA + H+ + Citrate in the cytosol. acetyl-CoA:oxaloacetate C-acetyltransferase (thioester-hydrolysing) (EC 2.3.3.1, 2.3.3.16, 2.3.3.3), encoded by AAT18_RS06160.
- Citrate <=> H2O + cis-Aconitate in the cytosol. citrate hydro-lyase (cis-aconitate-forming) (EC 4.2.1.3, 4.2.1.4), encoded by AAT18_RS13315.
- Isocitrate <=> H2O + cis-Aconitate in the cytosol. isocitrate hydro-lyase (cis-aconitate-forming) (EC 4.2.1.3), encoded by AAT18_RS13315.
- ATP + CoA + Succinate <=> ADP + Phosphate + Succinyl-CoA in the cytosol. Succinate:CoA ligase (ADP-forming) (EC 6.2.1.5), encoded by AAT18_RS06755 and AAT18_RS06760.
- Succinyl-CoA + Dihydrolipoamide <=> CoA + S-Succinyldihydrolipoamide in the cytosol. succinyl-CoA:enzyme N6-(dihydrolipoyl)lysine S-succinyltransferase (EC 2.3.1.61), encoded by AAT18_RS08555.
- Lipoamide + 3-Carboxy-1-hydroxypropyl-ThPP <=> TPP + S-Succinyldihydrolipoamide in the cytosol. 3-Carboxy-1-hydroxypropyl-ThPP:lipoamde (EC 1.2.4.2), encoded by AAT18_RS08555.
- 2-Oxoglutarate + TPP + H+ => CO2 + 3-Carboxy-1-hydroxypropyl-ThPP in the cytosol. 2-Oxoglutarate:Thiamin diphosphate 2-oxidoreductase(decarboxylating (EC 1.2.4.2), encoded by AAT18_RS08555.
- L-Malate <=> H2O + Fumarate in the cytosol. (S)-malate hydro-lyase (fumarate-forming) (EC 4.2.1.2), encoded by AAT18_RS08165 or AAT18_RS07780.
- NADP + Isocitrate <=> NADPH + H+ + Oxalosuccinate in the cytosol. Isocitrate:NADP+ oxidoreductase (decarboxylating) (EC 1.1.1.42), encoded by AAT18_RS17650.
- H+ + Oxalosuccinate => CO2 + 2-Oxoglutarate in the cytosol. oxalosuccinate carboxy-lyase (2-oxoglutarate-forming) (EC 1.1.1.42, 4.1.1.-), encoded by AAT18_RS17650.

Genes: AAT18_RS17650, AAT18_RS08555, AAT18_RS12295, AAT18_RS06755, AAT18_RS06760, AAT18_RS08165, AAT18_RS07780, AAT18_RS13315, AAT18_RS06160